One subsystem of SRR9206215.asm1 (Gibbons-Lab/2021_microbiome_course_data), a genome-scale metabolic model of an organism or community that the file does not name: 24 reactions and 35 genes.
The model file names no subsystems; reactions are grouped by the subsystem or pathway that their identifiers have in BiGG, VMH, KEGG or MetaCyc, so a group may be only a fragment of its pathway.

reaction | equation | compartment | EC | gene rule | PMID
ATP synthase (four protons for one ATP) (periplasm) | ADP [cytosol] + 4 H+ [periplasm] + Phosphate [cytosol] <-> ATP [cytosol] + H2O [cytosol] + 3 H+ [cytosol] | several | 3.6.3.14 | (k141_51_182 and k141_51_189) or (k141_51_189 and k141_51_190) | -
Calcium transport via ABC system | ATP [cytosol] + Calcium [extracellular space] + H2O [cytosol] -> ADP [cytosol] + Calcium [cytosol] + H+ [cytosol] + Phosphate [cytosol] | several | 3.6.3.8 | k141_34_13 | -
Ubiquinol   cytochrome c reductase | 2 Ferricytochrome c C42H52FeN8O6S2 [cytosol] + 2 H+ [cytosol] + Ubiquinol-8 [cytosol] -> 2 Ferrocytochrome c C42H53FeN8O6S2 [cytosol] + 2 H+ [periplasm] + Ubiquinone-8 [cytosol] | several | - | - | -
Cytochrome oxidase bd (ubiquinol-8: 2 protons) | 2 H+ [cytosol] + 0.5 O2 [cytosol] + Ubiquinol-8 [cytosol] -> H2O [cytosol] + 2 H+ [extracellular space] + Ubiquinone-8 [cytosol] | several | - | k141_54_161 | -
Cytochrome oxidase bd (ubiquinol-8: 2 protons) (periplasm) | 2 H+ [cytosol] + 0.5 O2 [cytosol] + Ubiquinol-8 [cytosol] -> H2O [cytosol] + 2 H+ [periplasm] + Ubiquinone-8 [cytosol] | several | - | k141_54_161 | -
Hydrogenase (ubiquinone-8: 2 protons) (periplasm) | Hydrogen [cytosol] + 2 H+ [cytosol] + Ubiquinone-8 [cytosol] -> 2 H+ [periplasm] + Ubiquinol-8 [cytosol] | several | - | k141_7_18 | -
L-Lactate dehydrogenase (ubiquinone) | L-Lactate + Ubiquinone-8 -> Pyruvate + Ubiquinol-8 | cytosol | 1.1.2.3 | k141_42_20 | -
Pyruvate oxidase | H2O + Pyruvate + Ubiquinone-8 -> Acetate + CO2 + Ubiquinol-8 | cytosol | - | k141_63_7 | -
NADH dehydrogenase (ubiquinone-8 & 3 protons) (periplasm) | 4 H+ [cytosol] + NADH [cytosol] + Ubiquinone-8 [cytosol] -> 3 H+ [periplasm] + NAD+ [cytosol] + Ubiquinol-8 [cytosol] | several | 1.6.5.3 | (k141_42_280 and k141_7_12 and k141_7_14 and k141_7_16 and k141_7_17 and k141_7_18 and k141_7_19) or (k141_42_280 and k141_7_10 and k141_7_12 and k141_7_14 and k141_7_16 and k141_7_17 and k141_7_18 and k141_7_19) or (k141_42_278 and k141_42_280 and k141_7_10 and k141_7_12 and k141_7_13 and k141_7_14 and k141_7_17 and k141_7_18 and k141_7_19) | -
NADH dehydrogenase (demethylmenaquinone-8 & 3 protons) (periplasm) | 2-Demethylmenaquinone 8 [cytosol] + 4 H+ [cytosol] + NADH [cytosol] -> 2-Demethylmenaquinol 8 [cytosol] + 3 H+ [periplasm] + NAD+ [cytosol] | several | 1.6.5.3 | (k141_42_280 and k141_7_12 and k141_7_14 and k141_7_16 and k141_7_17 and k141_7_18 and k141_7_19) or (k141_42_280 and k141_7_10 and k141_7_12 and k141_7_14 and k141_7_16 and k141_7_17 and k141_7_18 and k141_7_19) | -
NADH dehydrogenase (ubiquinone-8 ) | H+ + NADH + Ubiquinone-8 -> NAD+ + Ubiquinol-8 | cytosol | - | k141_15_39 or k141_7_10 or (k141_42_278 and k141_42_280 and k141_7_11 and k141_7_12 and k141_7_14 and k141_7_16 and k141_7_17 and k141_7_18) | -
NADH dehydrogenase (demethylmenaquinone-8 & 0 protons) | 2-Demethylmenaquinone 8 + H+ + NADH -> 2-Demethylmenaquinol 8 + NAD+ | cytosol | - | k141_15_39 or (k141_42_280 and k141_7_12 and k141_7_14 and k141_7_16 and k141_7_17 and k141_7_18 and k141_7_19) or (k141_42_278 and k141_42_280 and k141_7_11 and k141_7_12 and k141_7_14 and k141_7_16 and k141_7_17 and k141_7_18) | -
NAD transhydrogenase | NAD+ + NADPH -> NADH + NADP+ | cytosol | 1.6.1.1, 1.6.1.2, 1.6.1.3 | k141_98_12 | -
Nitrite Reductase (NADH) | 5 H+ + 3 NADH + Nitrite -> 2 H2O + 3 NAD+ + Ammonium | cytosol | 1.7.1.15, 1.7.1.4 | k141_90_26 | -
Polyphosphate kinase | ATP + Phosphate -> ADP + Diphosphate | cytosol | - | k141_30_61 or k141_51_267 or k141_68_11 | -
Polyphosphate kinase | ATP + Diphosphate -> ADP + Inorganic triphosphate | cytosol | - | k141_30_61 or k141_51_267 or k141_68_11 | -
Succinate dehyrdogenase | FADH2 + Ubiquinone-8 -> FAD + Ubiquinol-8 | cytosol | - | k141_63_19 | -
Succinate dehydrogenase (irreversible) | Ubiquinone-8 + Succinate -> Fumarate + Ubiquinol-8 | cytosol | - | k141_88_234 or (k141_88_108 and k141_88_234) | -
Thioredoxin reductase (NADPH) | H+ + NADPH + Oxidized thioredoxin -> NADP+ + Reduced thioredoxin | cytosol | 1.6.4.5, 1.8.1.9 | k141_21_42 or k141_29_12 or k141_76_57 or k141_78_63 or k141_82_12 or k141_86_18 or (k141_21_42 and k141_82_12) or (k141_78_63 and k141_82_12) | -
Cytochrome oxidase bd (menaquinol-8: 2 protons) (periplasm) | 2 H+ [cytosol] + Menaquinol 8 [cytosol] + 0.5 O2 [cytosol] -> H2O [cytosol] + 2 H+ [periplasm] + Menaquinone 8 [cytosol] | several | - | k141_54_161 or (k141_41_21 and k141_54_161 and k141_57_102) | -
L-Lactate dehydrogenase (menaquinone) | L-Lactate + Menaquinone 8 -> Menaquinol 8 + Pyruvate | cytosol | 1.1.2.3 | k141_42_20 | -
Quinol monooxygenase (menaquinol 8) | Menaquinol 8 + 2 O2 -> 2 H+ + Menaquinone 8 + 2 Superoxide anion | cytosol | - | - | -
NADH dehydrogenase (menaquinone-8 & 0 protons) | H+ + Menaquinone 8 + NADH -> Menaquinol 8 + NAD+ | cytosol | - | k141_15_39 or (k141_42_280 and k141_7_12 and k141_7_14 and k141_7_16 and k141_7_17 and k141_7_18 and k141_7_19) or (k141_42_278 and k141_42_280 and k141_7_11 and k141_7_12 and k141_7_14 and k141_7_16 and k141_7_17 and k141_7_18) | -
NADH dehydrogenase (menaquinone-8 & 3 protons) (periplasm) | 4 H+ [cytosol] + Menaquinone 8 [cytosol] + NADH [cytosol] -> 3 H+ [periplasm] + Menaquinol 8 [cytosol] + NAD+ [cytosol] | several | 1.6.5.3 | (k141_42_280 and k141_7_12 and k141_7_14 and k141_7_16 and k141_7_17 and k141_7_18 and k141_7_19) or (k141_42_280 and k141_7_10 and k141_7_12 and k141_7_14 and k141_7_16 and k141_7_17 and k141_7_18 and k141_7_19) | -

Genes: k141_51_182, k141_51_189, k141_51_190, k141_34_13, k141_54_161, k141_41_21, k141_57_102, k141_7_18, k141_42_20, k141_15_39, k141_42_280, k141_7_12, k141_7_14, k141_7_16, k141_7_17, k141_7_19, k141_42_278, k141_7_11, k141_7_10, k141_7_13, k141_98_12, k141_90_26, k141_63_7, k141_30_61, k141_51_267, k141_68_11, k141_63_19, k141_88_234, k141_88_108, k141_21_42, k141_29_12, k141_76_57, k141_78_63, k141_82_12, k141_86_18

Subsystem: Oxidative Phosphorylation